One subsystem of filtered-Reactions.tbl (DriesClose/Validation-PaRMMoSaHN), a genome-scale metabolic model of an organism or community that the file does not name: 12 reactions and 1 gene.

1. ATP:2'-deoxy-5-hydroxymethylcytidine-5'-diphosphate phosphotransferase, EC 2.7.4.6
   ATP + 2'-Deoxy-5-hydroxymethylcytidine-5'-diphosphate <=> ADP + 2'-Deoxy-5-hydroxymethylcytidine-5'-triphosphate  (cytosol)
   Genes: OCPOBL_24870
   KEGG R00139; MetaNetX MNXR106405

2. ATP:UDP phosphotransferase, EC 2.7.4.6
   ATP + UDP <=> ADP + UTP  (cytosol)
   Genes: OCPOBL_24870
   KEGG R00156; MetaNetX MNXR101935

3. ATP:GDP phosphotransferase, EC 2.7.4.6
   ATP + GDP <=> ADP + GTP  (cytosol)
   Genes: OCPOBL_24870
   KEGG R00330; MetaNetX MNXR96119

4. ATP:nucleoside-diphosphate phosphotransferase, EC 2.7.4.6
   ATP + NDP <=> ADP + NTP  (cytosol)
   Genes: OCPOBL_24870
   KEGG R00331; MetaNetX MNXR106478

5. ATP:CDP phosphotransferase, EC 2.7.4.6
   ATP + CDP <=> ADP + CTP  (cytosol)
   Genes: OCPOBL_24870
   KEGG R00570; MetaNetX MNXR101936

6. ATP:IDP phosphotransferase, EC 2.7.4.6
   ATP + IDP <=> ADP + ITP  (cytosol)
   Genes: OCPOBL_24870
   KEGG R00722; MetaNetX MNXR101941

7. ATP:dADP phosphotransferase, EC 2.7.4.6
   ATP + dADP <=> ADP + dATP  (cytosol)
   Genes: OCPOBL_24870
   KEGG R01137; MetaNetX MNXR101940

8. ATP:dGDP phosphotransferase, EC 2.7.4.6
   ATP + dGDP <=> ADP + dGTP  (cytosol)
   Genes: OCPOBL_24870
   KEGG R01857; MetaNetX MNXR96118

9. ATP:dTDP phosphotransferase, EC 2.7.4.6
   ATP + dTDP <=> ADP + TTP  (cytosol)
   Genes: OCPOBL_24870
   KEGG R02093; MetaNetX MNXR101937

10. ATP:dCDP phosphotransferase, EC 2.7.4.6
   ATP + dCDP <=> ADP + dCTP  (cytosol)
   Genes: OCPOBL_24870
   KEGG R02326; MetaNetX MNXR101939

11. ATP:dUDP phosphotransferase, EC 2.7.4.6
   ATP + dUDP <=> ADP + dUTP  (cytosol)
   Genes: OCPOBL_24870
   KEGG R02331; MetaNetX MNXR101938

12. ATP:dIDP phosphotransferase, EC 2.7.4.6
   ATP + dIDP <=> ADP + dITP  (cytosol)
   Genes: OCPOBL_24870
   KEGG R03530; MetaNetX MNXR101934

Subsystem: pyrimidine deoxyribonucleotide phosphorylation